One subsystem of Genome-scale model of Yarrowia lipolytica W29 (yhong075-sketch/iyali26_gem), a genome-scale metabolic model of Yarrowia lipolytica: 6 reactions and 1 gene.

1. leukotriene A4 hydrolase, EC 3.3.2.10, 3.4.11.-
   H2O + leukotriene A4 ⇌ (5S,6S)-di-HETE  (cytoplasm)
   Genes: COBRAProtein477

2. leukotriene A4 hydrolase, EC 3.3.2.10, 3.4.11.-
   H2O + leukotriene A4 ⇌ (5S,6S)-di-HETE  (nucleus)
   Genes: COBRAProtein477

3. leukotriene A4 hydrolase, EC 3.3.2.10, 3.4.11.-
   H2O + leukotriene A4 ⇌ Delta(6)-trans,Delta(8)-cis-leukotriene B4  (cytoplasm)
   Genes: COBRAProtein477

4. leukotriene A4 hydrolase, EC 3.3.2.10, 3.4.11.-
   H2O + leukotriene A4 ⇌ Delta(6)-trans,Delta(8)-cis-leukotriene B4  (nucleus)
   Genes: COBRAProtein477

5. leukotriene A4 hydrolase, EC 3.3.2.6, 3.3.2.10, 3.4.11.-
   H2O + leukotriene A4 ⇌ leukotriene B4  (cytoplasm)
   Genes: COBRAProtein477

6. leukotriene A4 hydrolase, EC 3.3.2.6, 3.3.2.10, 3.4.11.-
   H2O + leukotriene A4 ⇌ leukotriene B4  (nucleus)
   Genes: COBRAProtein477

Subsystem: Arachidonic acid metabolism